Generated by homology with MetaCyc database (JunGeng/Microbiota-D3), a genome-scale metabolic model of Methanobrevibacter smithii ATCC 35061: subsystems with one or two reactions (part 1 of 4)

1. lactaldehyde dehydrogenase;NAD+ L-lactaldehyde dehydrogenase, EC 1.2.1.22
   (S)-lactaldehyde + NAD+ + H2O => (S)-lactate + NADH + 2 H+  (system)
   Genes: MSM_RS02310 [WP_011953908.1]
Subsystem: L-lactaldehyde degradation (aerobic)

1. lactaldehyde dehydrogenase;NAD+ L-lactaldehyde dehydrogenase, EC 1.2.1.22
   (S)-lactaldehyde + NAD+ + H2O => (S)-lactate + NADH + 2 H+  (system)
   Genes: MSM_RS02310 [WP_011953908.1]
Subsystem: L-rhamnose degradation II

1. lactaldehyde dehydrogenase;NAD+ L-lactaldehyde dehydrogenase, EC 1.2.1.22
   (S)-lactaldehyde + NAD+ + H2O => (S)-lactate + NADH + 2 H+  (system)
   Genes: MSM_RS02310 [WP_011953908.1]
Subsystem: methylglyoxal degradation V

1. glutamine:fructose-6-phosphate amidotransferase;D-glucosamine-6-phosphate synthase;glutaminemdashfructose-6-phosphate transaminase;glucosamine:fructose-6-phosphate aminotransferase;L-glutaminemdashD-fructose-6-phosphate aminotransferase;glucosamine-fructose-6-phosphate aminotransferase, EC 2.6.1.16
   beta-D-fructofuranose 6-phosphate + L-glutamine <=> D-Glucosamine phosphate + L-glutamate  (system)
   Genes: glmS [WP_011954588.1]
Subsystem: CMP-legionaminate biosynthesis I

1. glutamine:fructose-6-phosphate amidotransferase;D-glucosamine-6-phosphate synthase;glutaminemdashfructose-6-phosphate transaminase;glucosamine:fructose-6-phosphate aminotransferase;L-glutaminemdashD-fructose-6-phosphate aminotransferase;glucosamine-fructose-6-phosphate aminotransferase, EC 2.6.1.16
   beta-D-fructofuranose 6-phosphate + L-glutamine <=> D-Glucosamine phosphate + L-glutamate  (system)
   Genes: glmS [WP_011954588.1]
2. UDP-N-acetylglucosamine pyrophosphorylase;N-acetylglucosamine-1-phosphate uridylyltransferase;N-acetylglucosamine-1-phosphate uridyltransferase;UDP-N-acetylglucosamine diphosphorylase, EC 2.7.7.23
   N-acetyl-alpha-D-glucosamine 1-phosphate + H+ + UTP => diphosphate + UDP-N-acetyl-alpha-D-glucosamine  (system)
   Genes: glmU [WP_011954028.1]
Subsystem: UDP-N-acetyl-D-glucosamine biosynthesis II

1. (R)-homocitrate dehydratase;(R)-homocitrate hydro-lyase
   (2R)-homocitrate => cis-homoaconitate + H2O  (system)
   Genes: hacA [WP_011954066.1]
   Evidence: PMID 18765671
2. homoisocitrate hydro-lyase;cis-homoaconitate hydratase, EC 4.2.1.36
   (1R,2S)-homoisocitrate <=> cis-homoaconitate + H2O  (system)
   Genes: hacA [WP_011954066.1]
Subsystem: L-lysine biosynthesis IV

1. isopentenyl-diphosphate Delta-isomerase;isopentenyl-diphosphate delta-isomerase;isopentenyl diphosphate isomerase;isopentenyl pyrophosphate isomerase;IPP isomerase, EC 5.3.3.2
   isopentenyl diphosphate <=> dimethylallyl diphosphate  (system)
   Genes: fni [WP_011954508.1]
Subsystem: methylerythritol phosphate pathway I

1. isopentenyl-diphosphate Delta-isomerase;isopentenyl-diphosphate delta-isomerase;isopentenyl diphosphate isomerase;isopentenyl pyrophosphate isomerase;IPP isomerase, EC 5.3.3.2
   isopentenyl diphosphate <=> dimethylallyl diphosphate  (system)
   Genes: fni [WP_011954508.1]
Subsystem: methylerythritol phosphate pathway II

1. inorganic pyrophosphatase;inorganic diphosphatase;diphosphate phosphatase, EC 3.6.1.1
   diphosphate + H2O => H+ + 2 phosphate  (system)
   Genes: MSM_RS00965 [WP_004034228.1]
Subsystem: (aminomethyl)phosphonate degradation

1. inorganic pyrophosphatase;inorganic diphosphatase;diphosphate phosphatase, EC 3.6.1.1
   diphosphate + H2O => H+ + 2 phosphate  (system)
   Genes: MSM_RS00965 [WP_004034228.1]
Subsystem: glyphosate degradation III

1. IMP dehydrogenase;inosine-5'-monophosphate dehydrogenase;inosine 5'-monophosphate dehydrogenase, EC 1.1.1.205
   IMP + NAD+ + H2O <=> NADH + H+ + XMP  (system)
   Genes: guaB [WP_004033627.1]
Subsystem: adenosine nucleotides degradation I

1. IMP dehydrogenase;inosine-5'-monophosphate dehydrogenase;inosine 5'-monophosphate dehydrogenase, EC 1.1.1.205
   IMP + NAD+ + H2O <=> NADH + H+ + XMP  (system)
   Genes: guaB [WP_004033627.1]
Subsystem: inosine 5'-phosphate degradation

1. magnesium chelatase, EC 6.6.1.1
   ATP + Mg2+ + protoporphyrin IX + H2O => ADP + Mg-protoporphyrin + 3 H+ + phosphate  (system)
   Genes: MSM_RS08575 [WP_011954718.1]
Subsystem: 3,8-divinyl-chlorophyllide a biosynthesis I (aerobic, light-dependent)

1. magnesium chelatase, EC 6.6.1.1
   ATP + Mg2+ + protoporphyrin IX + H2O => ADP + Mg-protoporphyrin + 3 H+ + phosphate  (system)
   Genes: MSM_RS08575 [WP_011954718.1]
Subsystem: 3,8-divinyl-chlorophyllide a biosynthesis III (aerobic, light independent)

1. cysteine desulfurase;L-cysteine desulfurase, EC 2.8.1.7
   L-cysteine + -Cys- => L-alanine + 3-disulfanylalanine residue  (system)
   Genes: MSM_RS01285 [WP_004034366.1]
Subsystem: [2Fe-2S] iron-sulfur cluster biosynthesis

1. homoserine O-acetyltransferase, EC 2.3.1.31
   acetyl-CoA + L-homoserine <=> CoA + O-acetyl-L-homoserine  (system)
   Genes: metX [WP_011953737.1]
2. O-acetylhomoserine sulfhydrylase, EC 2.5.1.49
   O-acetyl-L-homoserine + hydrogen sulfide <=> acetate + L-homocysteine + H+  (system)
   Genes: MSM_RS01290 [WP_004034368.1] or MSM_RS00845 [WP_011953736.1]
Subsystem: L-homocysteine biosynthesis

1. cob(I)alamin-dependent methionine synthase, EC 2.1.1.13
   5-METHYL-THF-GLU-N + L-homocysteine => L-methionine + H4PteGlun  (system)
   Genes: MSM_RS00490 [WP_004034032.1]
Subsystem: L-methionine biosynthesis I

1. cob(I)alamin-dependent methionine synthase, EC 2.1.1.13
   5-METHYL-THF-GLU-N + L-homocysteine => L-methionine + H4PteGlun  (system)
   Genes: MSM_RS00490 [WP_004034032.1]
Subsystem: L-methionine biosynthesis III

1. cob(I)alamin-dependent methionine synthase, EC 2.1.1.13
   5-METHYL-THF-GLU-N + L-homocysteine => L-methionine + H4PteGlun  (system)
   Genes: MSM_RS00490 [WP_004034032.1]
Subsystem: L-methionine salvage from L-homocysteine

1. fructoselysine 6-phosphate deglycase
   N6-(6-phospho-D-fructosyl)-L-lysine + H2O => beta-D-glucose 6-phosphate + L-lysine  (system)
   Genes: MSM_RS04360 [WP_011954138.1]
Subsystem: fructoselysine and psicoselysine degradation

1. dihydroneopterin aldolase;7,8-dihydroneopterin aldolase, EC 4.1.2.25
   7,8-dihydroneopterin => 6-(hydroxymethyl)-7,8-dihydropterin + glycolaldehyde  (system)
   Genes: MSM_RS04960 [WP_004035755.1]
2. 2-amino-4-hydroxy-6-hydroxymethyldihydropteridine pyrophosphokinase;ATP:2-amino-4-hydroxy-6-hydroxymethyl-7,8-dihydropteridine 6-diphosphotransferase;2-amino-4-hydroxy-6-hydroxymethyldihydropteridine diphosphokinase;6-hydroxymethyl-7,8-dihydropterin pyrophosphokinase, EC 2.7.6.3
   6-(hydroxymethyl)-7,8-dihydropterin + ATP => AMP + (7,8-dihydropterin-6-yl)methyl diphosphate + H+  (system)
   Genes: MSM_RS03370 [WP_011954034.1]
Subsystem: 6-hydroxymethyl-dihydropterin diphosphate biosynthesis I

1. dihydroneopterin aldolase;7,8-dihydroneopterin aldolase, EC 4.1.2.25
   7,8-dihydroneopterin => 6-(hydroxymethyl)-7,8-dihydropterin + glycolaldehyde  (system)
   Genes: MSM_RS04960 [WP_004035755.1]
2. 2-amino-4-hydroxy-6-hydroxymethyldihydropteridine pyrophosphokinase;ATP:2-amino-4-hydroxy-6-hydroxymethyl-7,8-dihydropteridine 6-diphosphotransferase;2-amino-4-hydroxy-6-hydroxymethyldihydropteridine diphosphokinase;6-hydroxymethyl-7,8-dihydropterin pyrophosphokinase, EC 2.7.6.3
   6-(hydroxymethyl)-7,8-dihydropterin + ATP => AMP + (7,8-dihydropterin-6-yl)methyl diphosphate + H+  (system)
   Genes: MSM_RS03370 [WP_011954034.1]
Subsystem: 6-hydroxymethyl-dihydropterin diphosphate biosynthesis III (Chlamydia)

1. 2-amino-4-hydroxy-6-hydroxymethyldihydropteridine pyrophosphokinase;ATP:2-amino-4-hydroxy-6-hydroxymethyl-7,8-dihydropteridine 6-diphosphotransferase;2-amino-4-hydroxy-6-hydroxymethyldihydropteridine diphosphokinase;6-hydroxymethyl-7,8-dihydropterin pyrophosphokinase, EC 2.7.6.3
   6-(hydroxymethyl)-7,8-dihydropterin + ATP => AMP + (7,8-dihydropterin-6-yl)methyl diphosphate + H+  (system)
   Genes: MSM_RS03370 [WP_011954034.1]
Subsystem: 6-hydroxymethyl-dihydropterin diphosphate biosynthesis IV (Plasmodium)

1. 2-amino-4-hydroxy-6-hydroxymethyldihydropteridine pyrophosphokinase;ATP:2-amino-4-hydroxy-6-hydroxymethyl-7,8-dihydropteridine 6-diphosphotransferase;2-amino-4-hydroxy-6-hydroxymethyldihydropteridine diphosphokinase;6-hydroxymethyl-7,8-dihydropterin pyrophosphokinase, EC 2.7.6.3
   6-(hydroxymethyl)-7,8-dihydropterin + ATP => AMP + (7,8-dihydropterin-6-yl)methyl diphosphate + H+  (system)
   Genes: MSM_RS03370 [WP_011954034.1]
2. GTP cyclohydrolase IV, EC 3.5.4.39
   GTP + H2O => 7,8-dihydroneopterin 2',3'-cyclic phosphate + formate + diphosphate + H+  (system)
   Genes: mptA [WP_004035824.1]
Subsystem: 6-hydroxymethyl-dihydropterin diphosphate biosynthesis V (Pyrococcus)

1. geranyl pyrophosphate synthase;dimethylallyltransferase;geranylpyrophosphate synthase;geranyl diphosphate synthase;dimethylallyltranstransferase, EC 2.5.1.1
   dimethylallyl diphosphate + isopentenyl diphosphate => geranyl diphosphate + diphosphate  (system)
   Genes: idsA [WP_011954509.1]
Subsystem: (3R)-linalool biosynthesis

1. geranyl pyrophosphate synthase;dimethylallyltransferase;geranylpyrophosphate synthase;geranyl diphosphate synthase;dimethylallyltranstransferase, EC 2.5.1.1
   dimethylallyl diphosphate + isopentenyl diphosphate => geranyl diphosphate + diphosphate  (system)
   Genes: idsA [WP_011954509.1]
Subsystem: (3S)-linalool biosynthesis

1. geranyl pyrophosphate synthase;dimethylallyltransferase;geranylpyrophosphate synthase;geranyl diphosphate synthase;dimethylallyltranstransferase, EC 2.5.1.1
   dimethylallyl diphosphate + isopentenyl diphosphate => geranyl diphosphate + diphosphate  (system)
   Genes: idsA [WP_011954509.1]
Subsystem: geranyl diphosphate biosynthesis

1. geranyl pyrophosphate synthase;dimethylallyltransferase;geranylpyrophosphate synthase;geranyl diphosphate synthase;dimethylallyltranstransferase, EC 2.5.1.1
   dimethylallyl diphosphate + isopentenyl diphosphate => geranyl diphosphate + diphosphate  (system)
   Genes: idsA [WP_011954509.1]
Subsystem: ipsdienol biosynthesis

1. geranyl pyrophosphate synthase;dimethylallyltransferase;geranylpyrophosphate synthase;geranyl diphosphate synthase;dimethylallyltranstransferase, EC 2.5.1.1
   dimethylallyl diphosphate + isopentenyl diphosphate => geranyl diphosphate + diphosphate  (system)
   Genes: idsA [WP_011954509.1]
Subsystem: linalool biosynthesis I

1. geranyl pyrophosphate synthase;dimethylallyltransferase;geranylpyrophosphate synthase;geranyl diphosphate synthase;dimethylallyltranstransferase, EC 2.5.1.1
   dimethylallyl diphosphate + isopentenyl diphosphate => geranyl diphosphate + diphosphate  (system)
   Genes: idsA [WP_011954509.1]
Subsystem: viridicatumtoxin biosynthesis

1. serine hydroxymethyltransferase;5,10-methylenetetrahydrofolate:glycine hydroxymethyltransferase, EC 2.1.2.1
   L-serine + H4PteGlun <=> glycine + (-)CH2H4folate + H2O  (system)
   Genes: glyA [WP_004036282.1]
Subsystem: folate polyglutamylation

1. serine hydroxymethyltransferase;5,10-methylenetetrahydrofolate:glycine hydroxymethyltransferase, EC 2.1.2.1
   L-serine + H4PteGlun <=> glycine + (-)CH2H4folate + H2O  (system)
   Genes: glyA [WP_004036282.1]
2. enolase;phosphoglycerate enolase;phosphopyruvate hydratase, EC 4.2.1.11
   2-phospho-D-glycerate <=> phosphoenolpyruvate + H2O  (system)
   Genes: eno [WP_019262796.1]
Subsystem: formaldehyde assimilation I (serine pathway)

1. serine hydroxymethyltransferase;5,10-methylenetetrahydrofolate:glycine hydroxymethyltransferase, EC 2.1.2.1
   L-serine + H4PteGlun <=> glycine + (-)CH2H4folate + H2O  (system)
   Genes: glyA [WP_004036282.1]
Subsystem: glycine betaine degradation I

1. serine hydroxymethyltransferase;5,10-methylenetetrahydrofolate:glycine hydroxymethyltransferase, EC 2.1.2.1
   L-serine + H4PteGlun <=> glycine + (-)CH2H4folate + H2O  (system)
   Genes: glyA [WP_004036282.1]
Subsystem: glycine betaine degradation II (mammalian)

1. serine hydroxymethyltransferase;5,10-methylenetetrahydrofolate:glycine hydroxymethyltransferase, EC 2.1.2.1
   L-serine + H4PteGlun <=> glycine + (-)CH2H4folate + H2O  (system)
   Genes: glyA [WP_004036282.1]
Subsystem: glycine biosynthesis I

1. serine hydroxymethyltransferase;5,10-methylenetetrahydrofolate:glycine hydroxymethyltransferase, EC 2.1.2.1
   L-serine + H4PteGlun <=> glycine + (-)CH2H4folate + H2O  (system)
   Genes: glyA [WP_004036282.1]
2. gcv system;glycine decarboxylase;glycine cleavage complex
   glycine + NAD+ + H4PteGlun <=> ammonium + CO2 + (-)CH2H4folate + NADH  (system)
   Genes: MSM_RS03190 [WP_011954015.1]
Subsystem: photorespiration

1. glycerol-3-phosphate dehydrogenase, EC 1.1.1.94
   glycerone phosphate + NADH-P-OR-NOP + H+ => sn-glycerol 3-phosphate + NAD(P)+  (system)
   Genes: MSM_RS07715 [WP_011954581.1]
Subsystem: CDP-diacylglycerol biosynthesis I

1. glycerol-3-phosphate dehydrogenase, EC 1.1.1.94
   glycerone phosphate + NADH-P-OR-NOP + H+ => sn-glycerol 3-phosphate + NAD(P)+  (system)
   Genes: MSM_RS07715 [WP_011954581.1]
Subsystem: CDP-diacylglycerol biosynthesis II

1. glycerol-3-phosphate dehydrogenase, EC 1.1.1.94
   glycerone phosphate + NADH-P-OR-NOP + H+ => sn-glycerol 3-phosphate + NAD(P)+  (system)
   Genes: MSM_RS07715 [WP_011954581.1]
Subsystem: CDP-diacylglycerol biosynthesis III

1. glycerol-3-phosphate dehydrogenase, EC 1.1.1.94
   glycerone phosphate + NADH-P-OR-NOP + H+ => sn-glycerol 3-phosphate + NAD(P)+  (system)
   Genes: MSM_RS07715 [WP_011954581.1]
Subsystem: glucosylglycerol biosynthesis

1. glutamate dehydrogenase 1 (NADP-dependent);glutamate dehydrogenase 2 (NADP-dependent);glutamate dehydrogenase (NADP-dependent);L-glutamate:NADP+ oxidoreductase (deaminating), EC 1.4.1.4
   L-glutamate + NADP+ + H2O <=> 2-oxoglutarate + ammonium + NADPH + H+  (system)
   Genes: gdhA [WP_011954150.1]
Subsystem: L-glutamate biosynthesis III

1. glutamate dehydrogenase 1 (NADP-dependent);glutamate dehydrogenase 2 (NADP-dependent);glutamate dehydrogenase (NADP-dependent);L-glutamate:NADP+ oxidoreductase (deaminating), EC 1.4.1.4
   L-glutamate + NADP+ + H2O <=> 2-oxoglutarate + ammonium + NADPH + H+  (system)
   Genes: gdhA [WP_011954150.1]
Subsystem: nitrate reduction V (assimilatory)

1. glutamate dehydrogenase 1 (NADP-dependent);glutamate dehydrogenase 2 (NADP-dependent);glutamate dehydrogenase (NADP-dependent);L-glutamate:NADP+ oxidoreductase (deaminating), EC 1.4.1.4
   L-glutamate + NADP+ + H2O <=> 2-oxoglutarate + ammonium + NADPH + H+  (system)
   Genes: gdhA [WP_011954150.1]
Subsystem: nitrate reduction VI (assimilatory)

1. 3-sulfinopropionyl-CoA synthetase
   ATP + CoA + 3-sulfinopropionate => ADP + 3-sulfinopropanoyl-CoA + phosphate  (system)
   Genes: sucC [WP_011954177.1]
   Evidence: PMID 23354747
Subsystem: 3,3'-disulfanediyldipropannoate degradation

1. UTP-glucose-1-phosphate uridylyltransferase;UTP--glucose-1-phosphate uridylyltransferase;UDP-glucose pyrophosphorylase;UTPmdashglucose-1-phosphate uridylyltransferase;UTP:glucose-1-phosphate uridylyltransferase;UDP-galactose/glucose pyrophosphorylase;UDP-D-glucose pyrophosphorylase, EC 2.7.7.64, 2.7.7.9
   alpha-D-glucopyranose 1-phosphate + H+ + UTP <=> UDP-alpha-D-glucose + diphosphate  (system)
   Genes: galU [WP_011954627.1]
   Evidence: PMID 16829585
Subsystem: UDP-alpha-D-glucose biosynthesis I

1. UTP-glucose-1-phosphate uridylyltransferase;UTP--glucose-1-phosphate uridylyltransferase;UDP-glucose pyrophosphorylase;UTPmdashglucose-1-phosphate uridylyltransferase;UTP:glucose-1-phosphate uridylyltransferase;UDP-galactose/glucose pyrophosphorylase;UDP-D-glucose pyrophosphorylase, EC 2.7.7.64, 2.7.7.9
   alpha-D-glucopyranose 1-phosphate + H+ + UTP <=> UDP-alpha-D-glucose + diphosphate  (system)
   Genes: galU [WP_011954627.1]
   Evidence: PMID 16829585
Subsystem: stachyose degradation

1. UTP-glucose-1-phosphate uridylyltransferase;UTP--glucose-1-phosphate uridylyltransferase;UDP-glucose pyrophosphorylase;UTPmdashglucose-1-phosphate uridylyltransferase;UTP:glucose-1-phosphate uridylyltransferase;UDP-galactose/glucose pyrophosphorylase;UDP-D-glucose pyrophosphorylase, EC 2.7.7.64, 2.7.7.9
   alpha-D-glucopyranose 1-phosphate + H+ + UTP <=> UDP-alpha-D-glucose + diphosphate  (system)
   Genes: galU [WP_011954627.1]
   Evidence: PMID 16829585
Subsystem: sucrose biosynthesis II

1. UTP-glucose-1-phosphate uridylyltransferase;UTP--glucose-1-phosphate uridylyltransferase;UDP-glucose pyrophosphorylase;UTPmdashglucose-1-phosphate uridylyltransferase;UTP:glucose-1-phosphate uridylyltransferase;UDP-galactose/glucose pyrophosphorylase;UDP-D-glucose pyrophosphorylase, EC 2.7.7.64, 2.7.7.9
   alpha-D-glucopyranose 1-phosphate + H+ + UTP <=> UDP-alpha-D-glucose + diphosphate  (system)
   Genes: galU [WP_011954627.1]
   Evidence: PMID 16829585
Subsystem: sucrose degradation II (sucrose synthase)

1. UTP-glucose-1-phosphate uridylyltransferase;UTP--glucose-1-phosphate uridylyltransferase;UDP-glucose pyrophosphorylase;UTPmdashglucose-1-phosphate uridylyltransferase;UTP:glucose-1-phosphate uridylyltransferase;UDP-galactose/glucose pyrophosphorylase;UDP-D-glucose pyrophosphorylase, EC 2.7.7.64, 2.7.7.9
   alpha-D-glucopyranose 1-phosphate + H+ + UTP <=> UDP-alpha-D-glucose + diphosphate  (system)
   Genes: galU [WP_011954627.1]
   Evidence: PMID 16829585
2. undecaprenyl phosphate-N-acetyl-alpha-D-glucosamine transferase
   di-trans,octa-cis-undecaprenyl phosphate + UDP-N-acetyl-alpha-D-glucosamine => N-acetyl-alpha-D-glucosaminyl-phospho-ditrans,octacis-undecaprenol + UDP  (system)
   Genes: MSM_RS08155 [WP_011954642.1]
Subsystem: type I lipoteichoic acid biosynthesis (S. aureus)

1. GDP kinase, EC 2.7.4.6
   ATP + GDP => ADP + GTP  (system)
   Genes: ndk [WP_004034886.1]
Subsystem: ppGpp biosynthesis

1. phosphoribosylglycinamide formyltransferase, EC 2.1.2.2
   N1-(5-phospho-beta-D-ribosyl)glycinamide + FORMYL-THF-GLU-N <=> N2-formyl-N1-(5-phospho-beta-D-ribosyl)glycinamide + H+ + H4PteGlun  (system)
   Genes: purD [WP_004032704.1]
Subsystem: tetrahydrofolate salvage from 5,10-methenyltetrahydrofolate

1. carbonic anhydrase;carbonate dehydratase;beta-carbonic anhydrase, EC 4.2.1.1
   hydrogencarbonate + H+ <=> CO2 + H2O  (system)
   Genes: MSM_RS06180 [WP_011954368.1]
   Evidence: PMID 2433278
Subsystem: 3-hydroxypropanoate cycle

1. carbonic anhydrase;carbonate dehydratase;beta-carbonic anhydrase, EC 4.2.1.1
   hydrogencarbonate + H+ <=> CO2 + H2O  (system)
   Genes: MSM_RS06180 [WP_011954368.1]
   Evidence: PMID 2433278
2. 4-hydroxybutyryl-CoA synthetase, EC 6.2.1.40
   4-hydroxybutanoate + ATP + CoA => 4-hydroxybutanoyl-CoA + AMP + diphosphate  (system)
   Genes: MSM_RS01620 [WP_004034531.1]
Subsystem: 3-hydroxypropanoate/4-hydroxybutanate cycle

1. carbonic anhydrase;carbonate dehydratase;beta-carbonic anhydrase, EC 4.2.1.1
   hydrogencarbonate + H+ <=> CO2 + H2O  (system)
   Genes: MSM_RS06180 [WP_011954368.1]
   Evidence: PMID 2433278
2. aspartate aminotransferase;aspartate transaminase, EC 2.6.1.1
   2-oxoglutarate + L-aspartate <=> L-glutamate + oxaloacetate  (system)
   Genes: MSM_RS03395 [WP_011954038.1] or MSM_RS07590 [WP_011954557.1]
Subsystem: C4 photosynthetic carbon assimilation cycle, NAD-ME type

1. carbonic anhydrase;carbonate dehydratase;beta-carbonic anhydrase, EC 4.2.1.1
   hydrogencarbonate + H+ <=> CO2 + H2O  (system)
   Genes: MSM_RS06180 [WP_011954368.1]
   Evidence: PMID 2433278
Subsystem: C4 photosynthetic carbon assimilation cycle, NADP-ME type

1. carbonic anhydrase;carbonate dehydratase;beta-carbonic anhydrase, EC 4.2.1.1
   hydrogencarbonate + H+ <=> CO2 + H2O  (system)
   Genes: MSM_RS06180 [WP_011954368.1]
   Evidence: PMID 2433278
2. aspartate aminotransferase;aspartate transaminase, EC 2.6.1.1
   2-oxoglutarate + L-aspartate <=> L-glutamate + oxaloacetate  (system)
   Genes: MSM_RS03395 [WP_011954038.1] or MSM_RS07590 [WP_011954557.1]
Subsystem: C4 photosynthetic carbon assimilation cycle, PEPCK type

1. carbonic anhydrase;carbonate dehydratase;beta-carbonic anhydrase, EC 4.2.1.1
   hydrogencarbonate + H+ <=> CO2 + H2O  (system)
   Genes: MSM_RS06180 [WP_011954368.1]
   Evidence: PMID 2433278
Subsystem: CO2 fixation into oxaloacetate (anaplerotic)

1. carbonic anhydrase;carbonate dehydratase;beta-carbonic anhydrase, EC 4.2.1.1
   hydrogencarbonate + H+ <=> CO2 + H2O  (system)
   Genes: MSM_RS06180 [WP_011954368.1]
   Evidence: PMID 2433278
Subsystem: cyanate degradation

1. carbonic anhydrase;carbonate dehydratase;beta-carbonic anhydrase, EC 4.2.1.1
   hydrogencarbonate + H+ <=> CO2 + H2O  (system)
   Genes: MSM_RS06180 [WP_011954368.1]
   Evidence: PMID 2433278
Subsystem: glyoxylate assimilation

1. UDP-galactopyranose mutase, EC 5.4.99.9
   UDP-alpha-D-galactose <=> UDP-alpha-D-galactofuranose  (system)
   Genes: glf [WP_004035348.1]
Subsystem: O-antigen building blocks biosynthesis (E. coli)

1. UDP-galactopyranose mutase, EC 5.4.99.9
   UDP-alpha-D-galactose <=> UDP-alpha-D-galactofuranose  (system)
   Genes: glf [WP_004035348.1]
Subsystem: UDP-alpha-D-galactofuranose biosynthesis

1. UDP-galactopyranose mutase, EC 5.4.99.9
   UDP-alpha-D-galactose <=> UDP-alpha-D-galactofuranose  (system)
   Genes: glf [WP_004035348.1]
Subsystem: mycolyl-arabinogalactan-peptidoglycan complex biosynthesis

1. UDP-galactopyranose mutase, EC 5.4.99.9
   UDP-alpha-D-galactose <=> UDP-alpha-D-galactofuranose  (system)
   Genes: glf [WP_004035348.1]
Subsystem: superpathway of UDP-glucose-derived O-antigen building blocks biosynthesis

1. guanosine phosphorylase, EC 2.4.2.15, 2.4.2.1
   guanosine + phosphate <=> guanine + alpha-D-ribose-1-phosphate  (system)
   Genes: mtnP [WP_004032424.1]
Subsystem: guanine and guanosine salvage

1. guanosine phosphorylase, EC 2.4.2.15, 2.4.2.1
   guanosine + phosphate <=> guanine + alpha-D-ribose-1-phosphate  (system)
   Genes: mtnP [WP_004032424.1]
Subsystem: guanosine nucleotides degradation III

1. guanosine phosphorylase, EC 2.4.2.15, 2.4.2.1
   guanosine + phosphate <=> guanine + alpha-D-ribose-1-phosphate  (system)
   Genes: mtnP [WP_004032424.1]
Subsystem: nucleoside and nucleotide degradation (archaea)

1. guanosine phosphorylase, EC 2.4.2.15, 2.4.2.1
   guanosine + phosphate <=> guanine + alpha-D-ribose-1-phosphate  (system)
   Genes: mtnP [WP_004032424.1]
Subsystem: purine ribonucleosides degradation

1. L-fuculose-phosphate aldolase;L-fuculose-1-phosphate aldolase, EC 4.1.2.17
   L-fuculose 1-phosphate => glycerone phosphate + (S)-lactaldehyde  (system)
   Genes: MSM_RS06415 [WP_011954398.1]
Subsystem: fucose degradation

1. farnesyl diphosphate synthase;omega,E,E-farnesyl diphosphate synthase;farnesyl pyrophosphate synthase, EC 2.5.1.10
   isopentenyl diphosphate + geranyl diphosphate => (2E,6E)-farnesyl diphosphate + diphosphate  (system)
   Genes: idsA [WP_011954509.1]
2. geranylgeranyl pyrophosphate synthase;geranylgeranyl diohosphate synthase;geranylgeranyl diphosphate synthase;omega,E,E,E-geranyl-geranyl diphosphate synthase;farnesyltranstransferase;fusicoccadiene synthase, EC 2.5.1.29
   isopentenyl diphosphate + (2E,6E)-farnesyl diphosphate => geranylgeranyl diphosphate + diphosphate  (system)
   Genes: idsA [WP_011954509.1]
Subsystem: methyl phomopsenoate biosynthesis

1. CMP-5'-3-aminopropylphosphonate synthase
   2-amino-4-phosphonobutanoate + CTP + H+ => CO2 + CMP-5'-3-(aminopropyl)phosphonate + diphosphate  (system)
   Genes: MSM_RS07605 [WP_048058643.1]
   Evidence: PMID 20142041
Subsystem: FR-900098 and FR-33289 antibiotics biosynthesis

1. formylmethanofuran dehydrogenase, EC 1.2.7.12
   Formyl-methanofurans + 2 Oxidized-ferredoxins + H2O <=> CO2 + Methanofurans + H+ + 2 Reduced-ferredoxins  (system)
   Genes: MSM_RS07115 [WP_004032492.1]
Subsystem: methyl-coenzyme M oxidation to CO2

1. geranylgeranyl pyrophosphate synthase;geranylgeranyl diohosphate synthase;geranylgeranyl diphosphate synthase;omega,E,E,E-geranyl-geranyl diphosphate synthase;farnesyltranstransferase;fusicoccadiene synthase, EC 2.5.1.29
   isopentenyl diphosphate + (2E,6E)-farnesyl diphosphate => geranylgeranyl diphosphate + diphosphate  (system)
   Genes: idsA [WP_011954509.1]
Subsystem: brassicicene C biosynthesis

1. geranylgeranyl pyrophosphate synthase;geranylgeranyl diohosphate synthase;geranylgeranyl diphosphate synthase;omega,E,E,E-geranyl-geranyl diphosphate synthase;farnesyltranstransferase;fusicoccadiene synthase, EC 2.5.1.29
   isopentenyl diphosphate + (2E,6E)-farnesyl diphosphate => geranylgeranyl diphosphate + diphosphate  (system)
   Genes: idsA [WP_011954509.1]
Subsystem: fusicoccin A biosynthesis

1. geranylgeranyl pyrophosphate synthase;geranylgeranyl diohosphate synthase;geranylgeranyl diphosphate synthase;omega,E,E,E-geranyl-geranyl diphosphate synthase;farnesyltranstransferase;fusicoccadiene synthase, EC 2.5.1.29
   isopentenyl diphosphate + (2E,6E)-farnesyl diphosphate => geranylgeranyl diphosphate + diphosphate  (system)
   Genes: idsA [WP_011954509.1]
Subsystem: geranylgeranyl diphosphate biosynthesis

1. geranylgeranyl pyrophosphate synthase;geranylgeranyl diohosphate synthase;geranylgeranyl diphosphate synthase;omega,E,E,E-geranyl-geranyl diphosphate synthase;farnesyltranstransferase;fusicoccadiene synthase, EC 2.5.1.29
   isopentenyl diphosphate + (2E,6E)-farnesyl diphosphate => geranylgeranyl diphosphate + diphosphate  (system)
   Genes: idsA [WP_011954509.1]
Subsystem: ophiobolin F biosynthesis

1. geranylgeranyl pyrophosphate synthase;geranylgeranyl diohosphate synthase;geranylgeranyl diphosphate synthase;omega,E,E,E-geranyl-geranyl diphosphate synthase;farnesyltranstransferase;fusicoccadiene synthase, EC 2.5.1.29
   isopentenyl diphosphate + (2E,6E)-farnesyl diphosphate => geranylgeranyl diphosphate + diphosphate  (system)
   Genes: idsA [WP_011954509.1]
Subsystem: paspaline biosynthesis

1. geranylgeranyl pyrophosphate synthase;geranylgeranyl diohosphate synthase;geranylgeranyl diphosphate synthase;omega,E,E,E-geranyl-geranyl diphosphate synthase;farnesyltranstransferase;fusicoccadiene synthase, EC 2.5.1.29
   isopentenyl diphosphate + (2E,6E)-farnesyl diphosphate => geranylgeranyl diphosphate + diphosphate  (system)
   Genes: idsA [WP_011954509.1]
Subsystem: plaunotol biosynthesis

1. fructose-bisphosphate aldolase;fructose-1,6-bisphosphate aldolase;D-fructose-1,6-bisphosphate D-glyceraldehyde-3-phosphate-lyase (glycerone-phosphate-forming);fructose bisphosphate aldolase;D-fructose 1,6-bisphosphate aldolase, EC 4.1.2.13
   beta-D-fructose 1,6-bisphosphate <=> glycerone phosphate + D-glyceraldehyde 3-phosphate  (system)
   Genes: MSM_RS00265 [WP_004033933.1]
Subsystem: 1,3-propanediol biosynthesis (engineered)

1. fructose-bisphosphate aldolase;fructose-1,6-bisphosphate aldolase;D-fructose-1,6-bisphosphate D-glyceraldehyde-3-phosphate-lyase (glycerone-phosphate-forming);fructose bisphosphate aldolase;D-fructose 1,6-bisphosphate aldolase, EC 4.1.2.13
   beta-D-fructose 1,6-bisphosphate <=> glycerone phosphate + D-glyceraldehyde 3-phosphate  (system)
   Genes: MSM_RS00265 [WP_004033933.1]
2. phosphoglycerate kinase;3-phosphoglycerate kinase, EC 2.7.2.3
   ATP + 3-phospho-D-glycerate <=> ADP + 3-phospho-D-glyceroyl-phosphate  (system)
   Genes: MSM_RS04625 [WP_011954171.1]
Subsystem: sucrose biosynthesis I (from photosynthesis)

1. cysteine desulfurase;L-cysteine:[protein cysteine] sulfurtransferase
   L-cysteine + -Cys- => L-alanine + C15812  (system)
   Genes: MSM_RS01285 [WP_004034366.1]
Subsystem: L-alanine biosynthesis III

1. cysteine desulfurase;L-cysteine:[protein cysteine] sulfurtransferase
   L-cysteine + -Cys- => L-alanine + C15812  (system)
   Genes: MSM_RS01285 [WP_004034366.1]
Subsystem: tRNA-uridine 2-thiolation (bacteria)

1. cysteine desulfurase;L-cysteine:[protein cysteine] sulfurtransferase
   L-cysteine + -Cys- => L-alanine + C15812  (system)
   Genes: MSM_RS01285 [WP_004034366.1]
Subsystem: tRNA-uridine 2-thiolation (cytoplasmic)

1. cysteine desulfurase;L-cysteine:[protein cysteine] sulfurtransferase
   L-cysteine + -Cys- => L-alanine + C15812  (system)
   Genes: MSM_RS01285 [WP_004034366.1]
Subsystem: tRNA-uridine 2-thiolation (mammalian mitochondria)

1. cysteine desulfurase;L-cysteine:[protein cysteine] sulfurtransferase
   L-cysteine + -Cys- => L-alanine + C15812  (system)
   Genes: MSM_RS01285 [WP_004034366.1]
Subsystem: tRNA-uridine 2-thiolation (thermophilic bacteria)

1. cysteine desulfurase;L-cysteine:[protein cysteine] sulfurtransferase
   L-cysteine + -Cys- => L-alanine + C15812  (system)
   Genes: MSM_RS01285 [WP_004034366.1]
Subsystem: tRNA-uridine 2-thiolation (yeast mitochondria)

1. cysteine desulfurase;L-cysteine:[protein cysteine] sulfurtransferase
   L-cysteine + -Cys- => L-alanine + C15812  (system)
   Genes: MSM_RS01285 [WP_004034366.1]
Subsystem: thiazole biosynthesis I (facultative anaerobic bacteria)

1. cysteine desulfurase;L-cysteine:[protein cysteine] sulfurtransferase
   L-cysteine + -Cys- => L-alanine + C15812  (system)
   Genes: MSM_RS01285 [WP_004034366.1]
Subsystem: thiazole biosynthesis II (aerobic bacteria)

1. dTDP kinase, EC 2.7.4.6
   ATP + dTDP => ADP + dTTP  (system)
   Genes: ndk [WP_004034886.1]
2. dCDP kinase, EC 2.7.4.6
   ATP + dCDP => ADP + dCTP  (system)
   Genes: ndk [WP_004034886.1]
Subsystem: pyrimidine deoxyribonucleotide phosphorylation

1. dTDP kinase, EC 2.7.4.6
   ATP + dTDP => ADP + dTTP  (system)
   Genes: ndk [WP_004034886.1]
2. dCDP kinase, EC 2.7.4.6
   ATP + dCDP => ADP + dCTP  (system)
   Genes: ndk [WP_004034886.1]
Subsystem: pyrimidine deoxyribonucleotides biosynthesis from CTP

1. dTDP kinase, EC 2.7.4.6
   ATP + dTDP => ADP + dTTP  (system)
   Genes: ndk [WP_004034886.1]
2. dCTP deaminase, EC 3.5.4.13
   dCTP + H+ + H2O => ammonium + dUTP  (system)
   Genes: dcd [WP_011953868.1]
Subsystem: pyrimidine deoxyribonucleotides de novo biosynthesis II